One subsystem of AGORA2 Staphylococcus lugdunensis HKU09 01, a genome-scale metabolic model of Staphylococcus lugdunensis HKU09 01, version 2.01: 7 reactions and 7 genes.

1. 4-Hydroxy-L-threonine synthase, EC 4.2.3.1
   H2O + O-Phospho-4-hydroxy-L-threonine => 4-Hydroxy-L-threonine + phosphate  (cytosol)
   Genes: g.3016.peg.411

2. Erythrose 4-phosphate dehydrogenase, EC 1.2.1.72
   D-Erythrose 4-phosphate + H2O + NAD+ <=> 4-Phospho-D-erythronate + 2 H+ + NADH  (cytosol)
   Genes: 698737.3.1994.peg

3. Erythronate 4-phosphate (4per) dehydrogenase, EC 1.1.1.290
   4-Phospho-D-erythronate + NAD+ <=> H+ + NADH + 2-Oxo-3-hydroxy-4-phosphobutanoate  (cytosol)
   Genes: 698737.3.1145_4.peg or 698737.3.717_4.peg

4. Pyridoxine biosynthesis glutamine amidotransferase, EC 2.4.2.-
   Glyceraldehyde 3-phosphate + L-glutamine + D-ribulose 5-phosphate(2-) => L-glutamate + 3 H2O + H+ + phosphate + Pyridoxal 5-phosphate  (cytosol)
   Genes: 698737.3.peg.2314

5. Pyridoxamine Kinase, EC 2.7.1.35
   ATP + Pyridoxamine => ADP + H+ + Pyridoxamine 5-phosphate  (cytosol)
   Genes: g.3016.peg.878

6. Pyridoxal Kinase, EC 2.7.1.35
   ATP + Pyridoxal => ADP + H+ + Pyridoxal 5-phosphate  (cytosol)
   Genes: 698737.3.2252_12.peg

7. Pyridoxine Kinase, EC 2.7.1.35
   ATP + Pyridoxine => ADP + H+ + Pyridoxine 5-phosphate  (cytosol)
   Genes: g.3016.peg.878

Subsystem: Vitamin B6 metabolism